Glyoxylate and dicarboxylate metabolism in Yarrowia lipolytica
Subsystem of Genome-scale model of Yarrowia lipolytica W29 (yhong075-sketch/iyali26_gem), a genome-scale metabolic model of Yarrowia lipolytica. It holds 14 reactions and 18 genes.

reaction | equation | compartment | EC | gene rule | PMID
catalase | 2 hydrogen peroxide -> 2 H2O + oxygen | cytoplasm | 1.11.1.6 | COBRAProtein227 or YALI1_E41251g or YALI1_F38629g | -
catalase | 2 hydrogen peroxide -> oxygen + 2 H2O | peroxisome | 1.11.1.6 | COBRAProtein227 or YALI1_E41251g or YALI1_F38629g | -
cis-aconitate(3-) to isocitrate | H2O + cis-aconitate <-> isocitrate | mitochondria | 4.2.1.3, 4.2.1.- | YALI1_D11984g or YALI1_E17935g | -
glycine cleavage system | NAD + THF + L-glycine -> NADH + CO2 + 5,10-methylenetetrahydrofolate + ammonium | mitochondria | 1.8.1.4, 2.1.2.10 | COBRAProtein387 and YALI1_F04082g and YALI1_D26360g and COBRAProtein385 | -
isocitrate lyase | isocitrate -> glyoxylate + succinate | cytoplasm | 4.1.3.1, 4.1.3.30 | COBRAProtein452 or COBRAProtein453 | -
malate synthase | H2O + acetyl-CoA + glyoxylate -> CoA + (S)-malate | cytoplasm | 2.3.3.9 | YALI1_D24249g or YALI1_E18927g | -
malate dehydrogenase, cytoplasmic | NAD + (S)-malate <-> NADH + oxaloacetate | cytoplasm | 1.1.1.37 | COBRAProtein481 | -
malate dehydrogenase | NAD + (S)-malate <-> NADH + oxaloacetate | mitochondria | 1.1.1.37 | YALI1_D20676g or COBRAProtein481 | -
citrate synthase | H2O + acetyl-CoA + oxaloacetate -> CoA + citrate | mitochondria | 2.3.3.1, 2.3.3.16, 2.3.3.5 | COBRAProtein34 or COBRAProtein35 | -
Glycolate:oxygen 2-oxidoreductase | oxygen + Glycolate + H+_p+1 -> glyoxylate + hydrogen peroxide | cytoplasm | 1.1.3.15 | COBRAProtein1028 | -
Glycolate:oxygen 2-oxidoreductase | oxygen + Glycolate -> glyoxylate + Hydrogen peroxide | peroxisome | 1.1.3.15 | COBRAProtein1028 | -
malate synthase | acetyl-CoA + H2O + glyoxylate -> CoA + (S)-malate | peroxisome | 2.3.3.9 | YALI1_D24249g or YALI1_E18927g | -
malate dehydrogenase, peroxisomal | NAD + (S)-malate <-> NADH + oxaloacetate | peroxisome | 1.1.1.37 | YALI1_D20676g or COBRAProtein481 | -
citrate synthase, peroxisomal | acetyl-CoA + oxaloacetate + H2O -> CoA + citrate | peroxisome | 2.3.3.1, 2.3.3.16, 2.3.3.5 | COBRAProtein34 or COBRAProtein35 | -